Nitrogen cycle - Neisseria meningitidis M04-240196 (serogroup B)
KEGG pathway nmq01310
Organism: Neisseria meningitidis M04-240196 (serogroup B) (Prokaryotes > Bacteria > Betaproteobacteria > Neisseria)
The steps and any description are KEGG's general ones. This genome's genes are matched to them by orthology.
Class: Pathway map

Reactions:
  Nitric oxide => Nitrous oxide. 2 Nitric oxide + 2 Ferrocytochrome c + 2 H+ <=> Nitrous oxide + 2 Ferricytochrome c + H2O (R00294, EC 1.7.2.5). Catalysed by nitric oxide reductase subunit B: norB (NMBM04240196_0602).
